SRR9220502.asm1 (Gibbons-Lab/2021_microbiome_course_data): Alternate Carbon Metabolism (part 1 of 2)
Organism: an organism or community that the file does not name
207 reactions and 245 genes.
The model file names no subsystems; reactions are grouped by the subsystem or pathway that their identifiers have in BiGG, VMH, KEGG or MetaCyc, so a group may be only a fragment of its pathway.

- (S)-Propane-1,2-diol [extracellular space] <=> (S)-Propane-1,2-diol [cytosol]. S-Propane-1,2-diol facilitated transport, encoded by k141_81_58. MetaNetX MNXR94684.
- H+ + L-Lactaldehyde + NADH <=> (S)-Propane-1,2-diol + NAD+ in the cytosol. Lacaldehyde reductase (S-propane-1,2-diol forming) (EC 1.1.1.77), encoded by k141_127_133 or k141_35_369. Rhea 15933, 15934; KEGG R02258; MetaNetX MNXR95714.
- 3-Hydroxypropanal + H+ + NADPH <=> 1,3-Propanediol + NADP+ in the cytosol. 1,3-propanediol dehydrogenase, encoded by k141_35_113.
- 2-Dehydro-D-gluconate + H+ + NADH => D-Gluconate + NAD+ in the cytosol. 2-dehydro-D-gluconate reductase (NADH), encoded by k141_94_132. Rhea 27910, 27911; MetaNetX MNXR94783.
- D-Gluconate + NAD+ <=> 5-Dehydro-D-gluconate + H+ + NADH in the cytosol. 5-keto-D-gluconate 5-reductase, encoded by k141_35_328 or k141_35_396.
- 5-Dehydro-D-gluconate + H+ + NADPH => D-Gluconate + NADP+ in the cytosol. 5-dehydro-D-gluconate reductase (EC 1.1.1.69), encoded by k141_35_396. Rhea 23936, 23937; KEGG R01740; MetaNetX MNXR95065.
- ATP + D-Gluconate => 6-Phospho-D-gluconate + ADP + H+ in the cytosol. Gluconokinase (EC 2.7.1.12), encoded by k141_25_97 or k141_35_394 or k141_94_121. Rhea 19433, 19434; KEGG R01737; MetaNetX MNXR100390.
- 6-Phospho-D-gluconate + H2O => D-Gluconate + Phosphate in the cytosol. Phosphogluconate phosphatase, encoded by k141_35_477 or k141_49_41.
- 5-Dehydro-D-gluconate + H+ + NADH <=> L-Idonate + NAD+ in the cytosol. L-idonate 5-dehydrogenase (EC 1.1.1.264, 1.1.1.366), no gene assigned. Rhea 21172, 21173; KEGG R05683; MetaNetX MNXR100801.
- 2-Dehydro-D-gluconate + H+ + NADPH => D-Gluconate + NADP+ in the cytosol. 2-dehydro-D-gluconate reductase (NADPH) (EC 1.1.1.215), encoded by k141_94_132. Rhea 16653, 16654; KEGG R01739; MetaNetX MNXR94784.
- 2-Hydroxyhepta-2-4-dienedioate + H2O => 2,4-Dihydroxyhept-2-enedioate in the cytosol. 2hh24dd hydratase, encoded by k141_65_29. MetaNetX MNXR137939.
- 2,4-Dihydroxyhept-2-enedioate => Pyruvate + Succinic semialdehyde in the cytosol. 2,4-dihydroxyhept-2-ene-1,7-dioic acid aldolase (EC 4.1.2.52), encoded by k141_65_30 or (k141_100_3 and k141_65_30). KEGG R01647; MetaNetX MNXR138233.
- 2-Dehydro-3-deoxy-D-galactonate 6-phosphate <=> Glyceraldehyde 3-phosphate + Pyruvate in the cytosol. 2-dehydro-3-deoxy-6-phosphogalactonate aldolase (EC 4.1.2.21, 4.1.2.55), encoded by k141_49_63. Rhea 24464, 24465; KEGG R01064; MetaNetX MNXR97220.
- Glyceraldehyde 3-phosphate + H2O => D-Glyceraldehyde + Phosphate in the cytosol. Glyceraldehyde-3-phosphate phosphatase, encoded by k141_30_243.
- D-Glyceraldehyde + H+ + NADH <=> Glycerol + NAD+ in the cytosol. Alcohol dehydrogenase (glycerol) (EC 1.1.1.21, 1.1.1.72), encoded by k141_112_21 or k141_116_283 or k141_127_133 or k141_16_16 or k141_35_113 or k141_72_74 or k141_94_95 or k141_94_96. Rhea 30027, 30028; KEGG R01036; MetaNetX MNXR95709.
- Glycerol + NAD+ => Dihydroxyacetone + H+ + NADH in the cytosol. Glycerol dehydrogenase (EC 1.1.1.6), encoded by k141_118_131 or k141_81_80. Rhea 13769, 13770; KEGG R01034; MetaNetX MNXR100326.
- Dihydroxyacetone + Phosphoenolpyruvate => Dihydroxyacetone phosphate + Pyruvate in the cytosol. Dihydroxyacetone phosphotransferase (EC 2.7.1.121), encoded by (k141_72_34 and k141_72_35) or (k141_116_142 and k141_72_34 and k141_72_35) or (k141_116_141 and k141_116_142 and k141_72_33 and k141_72_34 and k141_72_35). Rhea 18381, 18382; KEGG R01012; MetaNetX MNXR97364.
- Dihydroxyacetone phosphate + H2O => Dihydroxyacetone + Phosphate in the cytosol. Alkaline phosphatase (EC 3.1.3.1, 3.1.3.2), encoded by k141_127_113 or k141_35_477. Rhea 51728, 51729; KEGG R01010; MetaNetX MNXR95764.
- L-Fuculose 1-phosphate <=> Dihydroxyacetone phosphate + L-Lactaldehyde in the cytosol. L-fuculose 1-phosphate aldolase (EC 4.1.2.17), encoded by k141_123_192 or k141_35_368. Rhea 12933, 12934; KEGG R02262; MetaNetX MNXR99470.
- Glycerol 3-phosphate + NADP+ <=> Dihydroxyacetone phosphate + H+ + NADPH in the cytosol. Glycerol-3-phosphate dehydrogenase (NADP) (EC 1.1.1.94), encoded by k141_94_77. Rhea 11096, 11097; KEGG R00844; MetaNetX MNXR99877.
- L-Rhamnulose 1-phosphate <=> Dihydroxyacetone phosphate + L-Lactaldehyde in the cytosol. Rhamnulose-1-phosphate aldolase (EC 4.1.2.19), encoded by k141_81_33 or k141_81_35. Rhea 19689, 19690; KEGG R02263; MetaNetX MNXR104043.
- D-Tagatose 1,6-biphosphate <=> Dihydroxyacetone phosphate + Glyceraldehyde 3-phosphate in the cytosol. Tagatose-bisphosphate aldolase (EC 4.1.2.40), encoded by k141_112_127 or (k141_100_158 and k141_100_159) or (k141_112_127 and k141_112_134). Rhea 22948, 22949; KEGG R01069; MetaNetX MNXR104798.
- H2O + L-Lactaldehyde + NAD+ => 2 H+ + L-Lactate + NADH in the cytosol. Lactaldehyde dehydrogenase (EC 1.2.1.22), encoded by k141_116_188 or k141_117_29 or k141_72_138 or k141_77_49 or k141_94_96. Rhea 14277, 14278; KEGG R01446; MetaNetX MNXR101018.
- H+ + L-Lactaldehyde + NADPH => (S)-Propane-1,2-diol + NADP+ in the cytosol. Lacaldehyde reductase (S-propane-1,2-diol forming), encoded by k141_117_42.
- Methylisocitrate <=> Pyruvate + Succinate in the cytosol. Methylisocitrate lyase (EC 4.1.3.30), encoded by k141_117_48 or k141_123_4. Rhea 16809, 16810; KEGG R00409; MetaNetX MNXR101415.
- 3-Methylbutanoic acid + Succinyl-CoA <=> Isovaleryl-CoA + Succinate in the cytosol. 3-oxoacid CoA-transferase (Succinyl-CoA: 3-methylbutanoate), encoded by k141_35_234. MetaNetX MNXR102149.
- FAD + Isovaleryl-CoA <=> 3-Methylbut-2-enoyl-CoA + FADH2 in the cytosol. 3-Methylbutanoyl-CoA:(acceptor) 2,3-oxidoreductase (EC 1.3.8.4, 1.3.8.7, 1.3.99.10), encoded by k141_108_66. Rhea 12276, 12277; KEGG R04095; MetaNetX MNXR95318.
- Propanoyl-CoA + Succinate => Propionate (n-C3:0) + Succinyl-CoA in the cytosol. Propanoyl-CoA: succinate CoA-transferase (EC 2.8.3.1), encoded by k141_35_234. MetaNetX MNXR103103.
- ATP + CoA + Propionate (n-C3:0) => ADP + Phosphate + Propanoyl-CoA in the cytosol. Acetate-CoA ligase (ADP-forming) (EC 6.2.1.13), encoded by k141_117_51 or k141_123_64. MetaNetX MNXR95221.
- H2O + Oxaloacetate + Propanoyl-CoA => 2-Methylcitrate + CoA + H+ in the cytosol. 2-methylcitrate synthase (EC 2.3.3.5), encoded by k141_117_49. Rhea 23780, 23781; KEGG R00931; MetaNetX MNXR101417.
- 2-Methylcitrate => Cis-2-Methylaconitate + H2O in the cytosol. 2-methylcitrate dehydratase (EC 4.2.1.79), encoded by k141_117_50. Rhea 17725, 17726; KEGG R04424; MetaNetX MNXR101413.
- Cis-2-Methylaconitate + H2O <=> Methylisocitrate in the cytosol. 2-methylisocitrate dehydratase (EC 4.2.1.99), encoded by k141_108_141 or k141_33_22 or k141_72_113. Rhea 17941, 17942; KEGG R04425; MetaNetX MNXR101580.
- NADP+ + Propanoyl-CoA <=> H+ + NADPH + Propenoyl-CoA in the cytosol. Propanoyl-CoA:NADP+ 2-oxidoreductase (EC 1.3.1.-, 1.3.1.84), encoded by k141_112_21. Rhea 26454, 26455; KEGG R00919; MetaNetX MNXR102415.
- Phosphate + Propanoyl-CoA => CoA + Propanoyl phosphate in the cytosol. Phosphate acetyltransferase (EC 2.3.1.222, 2.3.1.8), encoded by k141_116_196 or k141_116_47. Rhea 28046, 28047; KEGG R00921; MetaNetX MNXR102416.
- ADP + Propanoyl phosphate <=> ATP + Propionate (n-C3:0) in the cytosol. Propionate kinase (EC 2.7.2.15), encoded by k141_116_46 or k141_30_74 or k141_35_14. MetaNetX MNXR95897.
- Succinyl-CoA => (S)-Methylmalonyl-CoA in the cytosol. Methylmalonyl-CoA mutase, encoded by k141_35_237. MetaNetX MNXR101660.
- H+ + (S)-Methylmalonyl-CoA => CO2 + Propanoyl-CoA in the cytosol. Methylmalonyl-CoA decarboxylase (EC 4.1.1.41, 4.1.1.9), encoded by k141_35_235. Rhea 21396, 21397; KEGG R00923; MetaNetX MNXR101656.
- (R)-Methylmalonyl-CoA <=> (S)-Methylmalonyl-CoA in the cytosol. Methylmalonyl-CoA epimerase (EC 5.1.99.1), no gene assigned. Rhea 20553, 20554; KEGG R02765; MetaNetX MNXR101657.
- Succinyl-CoA => (R)-Methylmalonyl-CoA in the cytosol. Methylmalonyl-CoA mutase (EC 5.4.99.2), encoded by k141_35_237. Rhea 22888, 22889; KEGG R00833; MetaNetX MNXR101661.
- ATP + Glycerol => ADP + Glycerol 3-phosphate + H+ in the cytosol. Glycerol kinase (EC 2.7.1.30), encoded by k141_35_365 or k141_35_394 or k141_81_57. Rhea 21644, 21645; KEGG R00847; MetaNetX MNXR100348.
- Glycerol 3-phosphate + H2O => Glycerol + Phosphate in the cytosol. Glycerol-3-phosphatase (EC 3.1.3.2, 3.1.3.21), encoded by k141_116_43 or k141_118_68 or k141_54_67. KEGG R00841; MetaNetX MNXR99894.
- 3-hydroxycinnamic acid + H+ + NADH + O2 => 2,3-dihydroxicinnamic acid + H2O + NAD+ in the cytosol. 3-hydroxycinnamate hydroxylase (EC 1.14.13.127), encoded by k141_117_63. Rhea 27846, 27847; KEGG R06787; MetaNetX MNXR94893.
- 2,3-dihydroxicinnamic acid + O2 => H+ + 2-hydroxy-6-ketononatrienedioate in the cytosol. 2,3-dihydroxycinnamate 1,2-dioxygenase (EC 1.13.11.16), encoded by k141_117_64. KEGG R06788; MetaNetX MNXR97379.
- H2O + 2-hydroxy-6-ketononatrienedioate => Fumarate + H+ + 2-Oxopent-4-enoate in the cytosol. 2-hydroxy-6-ketononotrienedioate hydrolase (EC 3.7.1.14), encoded by k141_117_65. MetaNetX MNXR138519.
- H2O + 2-Oxopent-4-enoate => 4-Hydroxy-2-oxopentanoate in the cytosol. 2-oxopent-4-enoate hydratase (EC 4.2.1.80), encoded by k141_117_66 or k141_65_29. Rhea 22580, 22581; MetaNetX MNXR126136.
- 4-Hydroxy-2-oxopentanoate => Acetaldehyde + Pyruvate in the cytosol. 4-hydroxy-2-oxopentanoate aldolase (EC 4.1.2.n4, 4.1.3.39), encoded by k141_117_68. KEGG R00750; MetaNetX MNXR100679.
- Acetaldehyde + H2O + NAD+ => Acetate + 2 H+ + NADH in the cytosol. Aldehyde dehydrogenase (acetaldehyde, NAD) (EC 1.2.1.3, 1.2.1.5), encoded by k141_116_188 or k141_117_29 or k141_30_224 or k141_35_507 or k141_72_138 or k141_94_96. Rhea 25294, 25295; KEGG R00710; MetaNetX MNXR95749.
- Acetaldehyde + H2O + NADP+ => Acetate + 2 H+ + NADPH in the cytosol. Aldehyde dehydrogenase (acetaldehyde, NADP) (EC 1.2.1.-, 1.2.1.4, 1.2.1.5), encoded by k141_116_188 or k141_117_29 or k141_35_113 or k141_35_119 or k141_65_119 or k141_69_47 or k141_94_96. Rhea 25298, 25299; KEGG R00711; MetaNetX MNXR95750.
- 3-(3-hydroxy-phenyl)propionate + H+ + NADH + O2 => 3-(2,3-Dihydroxyphenyl)propanoate + H2O + NAD+ in the cytosol. 3-(3-hydroxy-phenyl)propionate hydroxylase (EC 1.14.13.127), encoded by k141_117_63. Rhea 24785, 24786; KEGG R06786; MetaNetX MNXR94903.
- 3-(2,3-Dihydroxyphenyl)propanoate + O2 => H+ + 2-Hydroxy-6-oxonona-2,4-diene-1,9-dioate in the cytosol. 2,3-dihydroxypheylpropionate 1,2-dioxygenase (EC 1.13.11.16), encoded by k141_117_64. Rhea 23840, 23841; KEGG R04376; MetaNetX MNXR100695.
- H2O + 2-Hydroxy-6-oxonona-2,4-diene-1,9-dioate => H+ + 2-Oxopent-4-enoate + Succinate in the cytosol. 2-hydroxy-6-ketonona-2,4-dienedioic acid hydrolase (EC 3.7.1.14), encoded by k141_117_65. MetaNetX MNXR138518.
- 1,4-alpha-D-glucan => Maltohexaose in the cytosol. Alpha-amylase, encoded by k141_30_48. MetaNetX MNXR95153.
- Maltose + Maltohexaose => D-Glucose + Maltoheptaose in the cytosol. Amylomaltase (maltohexaose) (EC 2.4.1.25), encoded by k141_25_122. MetaNetX MNXR95803.
- D-Glucose <=> D-Fructose in the cytosol. Xylose isomerase (EC 5.3.1.5), encoded by k141_94_120. Rhea 28546, 28547; KEGG R00307; MetaNetX MNXR105254.
- ATP + D-Fructose => ADP + D-Fructose 6-phosphate + H+ in the cytosol. Hexokinase (D-fructose:ATP) (EC 2.7.1.1, 2.7.1.4), encoded by k141_100_86 or k141_116_98 or k141_127_102 or k141_94_165. KEGG R00867; MetaNetX MNXR100614.
- Allulose 6-phosphate <=> D-Fructose 6-phosphate in the cytosol. Allulose 6-phosphate epimerase (EC 5.1.3.-), encoded by k141_123_82. KEGG R09031; MetaNetX MNXR95774.
- D-Fructose 6-phosphate + H2O => D-Fructose + Phosphate in the cytosol. D-fructose 6-phosphate phosphatase, encoded by k141_105_23 or k141_116_43 or k141_35_477 or k141_49_59 or k141_54_67. MetaNetX MNXR99077.
- D-Mannitol 1-phosphate + NAD+ <=> D-Fructose 6-phosphate + H+ + NADH in the cytosol. Mannitol-1-phosphate 5-dehydrogenase (EC 1.1.1.17), encoded by k141_94_88. Rhea 19661, 19662; KEGG R02703; MetaNetX MNXR101311.
- D-Mannose 6-phosphate <=> D-Fructose 6-phosphate in the cytosol. Mannose-6-phosphate isomerase (EC 5.3.1.8), encoded by k141_100_201 or k141_100_211 or k141_30_357. KEGG R01819; MetaNetX MNXR101382.
- NAD+ + D-Sorbitol 6-phosphate <=> D-Fructose 6-phosphate + H+ + NADH in the cytosol. Sorbitol-6-phosphate dehydrogenase (EC 1.1.1.140), encoded by k141_35_466. Rhea 19837, 19838; KEGG R05607; MetaNetX MNXR104285.
- H2O + Maltoheptaose => D-Glucose + Maltohexaose in the cytosol. Maltodextrin glucosidase (maltoheptaose) (EC 3.2.1.20), encoded by k141_127_94 or k141_54_71 or k141_65_141. MetaNetX MNXR101623.
- H2O + Maltohexaose => D-Glucose + Maltopentaose in the cytosol. Maltodextrin glucosidase (maltohexaose) (EC 3.2.1.20), encoded by k141_127_94 or k141_54_71 or k141_65_141. MetaNetX MNXR101622.
- Maltose + Maltopentaose => D-Glucose + Maltohexaose in the cytosol. Amylomaltase (maltopentaose) (EC 2.4.1.25), encoded by k141_25_122. MetaNetX MNXR95802.
- Maltohexaose + Phosphate <=> D-Glucose 1-phosphate + Maltopentaose in the cytosol. Maltodextrin phosphorylase (maltohexaose) (EC 2.4.1.1), encoded by k141_25_121. Rhea 29683, 29684; MetaNetX MNXR101633.
- Maltopentaose + Phosphate <=> D-Glucose 1-phosphate + Maltotetraose in the cytosol. Maltodextrin phosphorylase (maltopentaose) (EC 2.4.1.1), encoded by k141_25_121. Rhea 29647, 29648; MetaNetX MNXR101632.
- Maltoheptaose + Phosphate <=> D-Glucose 1-phosphate + Maltohexaose in the cytosol. Maltodextrin phosphorylase (maltoheptaose) (EC 2.4.1.1), encoded by k141_25_121. MetaNetX MNXR101634.
- D-Glucose 1-phosphate <=> D-Glucose 6-phosphate in the cytosol. Phosphoglucomutase (EC 5.4.2.2, 5.4.2.5, 5.4.2.8), encoded by k141_100_202 or k141_112_92 or k141_118_54 or k141_35_477 or k141_49_41 or k141_94_73. KEGG R08639; MetaNetX MNXR102548.
- D-Glucose 6-phosphate + UDPglucose => H+ + Alpha,alpha'-Trehalose 6-phosphate + UDP in the cytosol. Alpha,alpha-trehalose-phosphate synthase (UDP-forming) (EC 2.4.1.15), encoded by k141_30_75. Rhea 18889, 18890; KEGG R00836, R06043; MetaNetX MNXR143415.
- H2O + Alpha,alpha'-Trehalose 6-phosphate => D-Glucose 6-phosphate + D-Glucose in the cytosol. Trehalose-6-phosphate hydrolase (EC 3.2.1.122, 3.2.1.93), encoded by k141_65_141. Rhea 23008, 23009; KEGG R00837, R06113; MetaNetX MNXR104925.
- H2O + Alpha,alpha'-Trehalose 6-phosphate => Phosphate + Trehalose in the cytosol. Trehalose-phosphatase (EC 3.1.3.12), encoded by k141_30_74 or k141_30_75 or k141_35_14. Rhea 23420, 23421; KEGG R02778, R06228; MetaNetX MNXR104926.
- Trehalose <=> Maltose in the cytosol. Maltose trehalose isomerase (EC 5.4.99.16), encoded by k141_65_141. Rhea 15145, 15146; KEGG R01557, R06218; MetaNetX MNXR101757.
- Maltose + Maltotriose => D-Glucose + Maltotetraose in the cytosol. Amylomaltase (maltotriose) (EC 2.4.1.25), encoded by k141_25_122. MetaNetX MNXR95800.
- Maltose + Maltotetraose => D-Glucose + Maltopentaose in the cytosol. Amylomaltase (maltotetraose) (EC 2.4.1.25), encoded by k141_25_122. MetaNetX MNXR95801.
- H2O + Maltopentaose => D-Glucose + Maltotetraose in the cytosol. Maltodextrin glucosidase (maltopentaose) (EC 3.2.1.20, 3.2.1.74), encoded by k141_127_94 or k141_54_71 or k141_65_141. MetaNetX MNXR101621.
- H2O + Maltotetraose => D-Glucose + Maltotriose in the cytosol. Maltodextrin glucosidase (maltotetraose), encoded by k141_127_94 or k141_54_71 or k141_65_141. MetaNetX MNXR101620.
- H2O + Maltotriose => D-Glucose + Maltose in the cytosol. Maltodextrin glucosidase (maltotriose) (EC 3.2.1.20), encoded by k141_127_94 or k141_54_71 or k141_65_141 or k141_81_8. MetaNetX MNXR101619.
- H2O + Trehalose => 2 D-Glucose in the cytosol. Alpha,alpha-trehalase (EC 3.2.1.28), encoded by k141_72_32 or k141_94_172. Rhea 20868, 20869; KEGG R00010, R06103; MetaNetX MNXR95163.
- Alpha-D-Galactose 1-phosphate + UDPglucose <=> D-Glucose 1-phosphate + UDPgalactose in the cytosol. UDPglucose--hexose-1-phosphate uridylyltransferase (EC 2.7.7.12), encoded by k141_33_9. Rhea 13989, 13990; KEGG R00955; MetaNetX MNXR143436.
- UDPglucose <=> UDPgalactose in the cytosol. UDPglucose 4-epimerase (EC 5.1.3.2), encoded by k141_33_10 or k141_39_10 or k141_94_66. Rhea 22168, 22169; KEGG R00291; MetaNetX MNXR143428.
- 1,4-alpha-D-glucan => Maltohexaose in the periplasm. Alpha-amylase (periplasm), encoded by k141_94_114. MetaNetX MNXR95153.
- Arbutin 6-phosphate + H2O => D-Glucose 6-phosphate + Hydroquinone in the cytosol. Arbutin 6-phosphate glucohydrolase (EC 3.2.1.86), encoded by k141_30_236 or k141_35_254 or k141_35_455 or (k141_30_236 and k141_35_254). MetaNetX MNXR95165.
- N-acetylmuramate 6-phosphate + H2O => N-Acetyl-D-glucosamine 6-phosphate + D-Lactate in the cytosol. N-acetylmuramate 6-phosphate hydrolase (EC 4.2.1.126), encoded by k141_116_153. Rhea 26410, 26411; KEGG R08555; MetaNetX MNXR95273.
- N-Acetyl-D-glucosamine 6-phosphate + H2O => Acetate + D-Glucosamine 6-phosphate in the cytosol. N-acetylglucosamine-6-phosphate deacetylase (EC 3.5.1.25), encoded by k141_112_129 or k141_118_66. Rhea 22936, 22937; KEGG R02059; MetaNetX MNXR95528.
- D-Glucosamine 6-phosphate + H2O => D-Fructose 6-phosphate + Ammonium in the cytosol. Glucosamine-6-phosphate deaminase (EC 3.5.99.6), encoded by k141_112_123 or k141_118_65. KEGG R00765; MetaNetX MNXR99905.
- N-Acetyl-D-mannosamine 6-phosphate <=> N-Acetyl-D-glucosamine 6-phosphate in the cytosol. N-acetylmannosamine 6-phosphate epimerase (EC 5.1.3.9), encoded by k141_112_50. Rhea 25257, 25258; KEGG R02087; MetaNetX MNXR95804.
- N-Acetylneuraminate => N-Acetyl-D-mannosamine + Pyruvate in the cytosol. N-Acetylneuraminate lyase (EC 4.1.3.3), encoded by k141_112_48. Rhea 23296, 23297; KEGG R01811; MetaNetX MNXR95296.
- N-Acetyl-D-mannosamine + ATP => N-Acetyl-D-mannosamine 6-phosphate + ADP + H+ in the cytosol. N-acetyl-D-mannosamine kinase (EC 2.7.1.60), encoded by k141_112_51. Rhea 25253, 25254; KEGG R02705; MetaNetX MNXR95805.
- Adenosine + H2O => Adenine + D-Ribose in the cytosol. Adenosine hydrolase (EC 3.2.2.1, 3.2.2.7, 3.2.2.8), encoded by k141_100_90 or k141_108_57 or k141_118_81. Rhea 18669, 18670; KEGG R01245; MetaNetX MNXR95459.
- ATP + D-Ribose => ADP + H+ + Alpha-D-Ribose 5-phosphate in the cytosol. Ribokinase (EC 2.7.1.15), encoded by k141_1_5 or k141_49_4 or k141_81_14. MetaNetX MNXR103431.
- Alpha-D-Ribose 1-phosphate <=> Alpha-D-Ribose 5-phosphate in the cytosol. Phosphopentomutase (EC 5.4.2.2, 5.4.2.7), encoded by k141_100_202 or k141_108_5 or k141_112_92 or k141_25_159. MetaNetX MNXR103115.
- H2O + Alpha-D-Ribose 5-phosphate => Phosphate + D-Ribose in the cytosol. Ribose 5-phosphate phosphatase, encoded by k141_116_43 or k141_118_68 or k141_35_477 or k141_49_59 or k141_54_67. MetaNetX MNXR103410.
- Butanol + NAD+ <=> Butanal + H+ + NADH in the cytosol. Alcohol dehydrogenase (butanol) (EC 1.1.1.-), encoded by k141_72_74 or k141_94_95. Rhea 33199, 33200; KEGG R03544; MetaNetX MNXR95728.
- Butanal + H2O + NAD+ => Butyrate (n-C4:0) + 2 H+ + NADH in the cytosol. Aldehyde dehydrogenase (butanal, NAD), encoded by k141_117_29. MetaNetX MNXR95755.
- Acetyl-CoA + Butyrate (n-C4:0) => Acetate + Butanoyl-CoA in the cytosol. Acetyl-CoA:butyrate-CoA transferase (EC 2.8.3.8), encoded by k141_100_30 and k141_100_31. MetaNetX MNXR96217.
- H2O + NAD+ + Phenylacetaldehyde <=> 2 H+ + NADH + Phenylacetic acid in the cytosol. Aldehyde dehydrogenase (phenylacetaldehyde, NAD) (EC 1.2.1.39, 1.2.1.5), encoded by k141_116_188 or k141_117_29 or k141_65_26 or k141_72_138 or k141_77_22 or k141_94_96. Rhea 21392, 21393; KEGG R02536; MetaNetX MNXR95743.
- H2O + NADP+ + Propanal => 2 H+ + NADPH + Propionate (n-C3:0) in the cytosol. Aldehyde dehydrogenase (propanal, NADP), encoded by k141_35_113 or k141_65_119 or k141_94_96. MetaNetX MNXR95754.
- D-Allose + ATP => ADP + D-Allose 6-phosphate + H+ in the cytosol. Allose kinase (EC 2.7.1.55), encoded by k141_123_81. KEGG R03576; MetaNetX MNXR95765.
- D-Allose 6-phosphate <=> Allulose 6-phosphate in the cytosol. Allose 6-phosphate isomerase (EC 5.3.1.6), encoded by k141_123_87. Rhea 28430, 28431; KEGG R09030; MetaNetX MNXR95766.
- Allantoate + 2 H2O + 2 H+ => CO2 + 2 Ammonium + (-)-Ureidoglycolate in the cytosol. Allantoate amidohydrolase (EC 3.5.3.9), encoded by k141_69_31 or k141_69_32. Rhea 32279, 32280; MetaNetX MNXR95768.
- D-Altronate => 2-Dehydro-3-deoxy-D-gluconate + H2O in the cytosol. Altronate hydrolase (EC 4.2.1.7), encoded by k141_35_36. Rhea 15957, 15958; KEGG R01540; MetaNetX MNXR138045.
- 2-Dehydro-3-deoxy-D-gluconate + ATP => 2-Dehydro-3-deoxy-D-gluconate 6-phosphate + ADP + H+ in the cytosol. 2-dehydro-3-deoxygluconokinase (EC 2.7.1.178, 2.7.1.45), encoded by k141_100_154 or k141_49_4 or k141_94_165. Rhea 14797, 14798; KEGG R01541; MetaNetX MNXR138209.
- D Arabinose <=> D-Ribulose in the cytosol. L-fucose isomerase (EC 5.3.1.3), encoded by k141_35_366. Rhea 13849, 13850; KEGG R01577; MetaNetX MNXR95909.
- L-Arabinose <=> L-Ribulose in the cytosol. L-arabinose isomerase (EC 5.3.1.4, 5.3.1.5), encoded by k141_108_88. MetaNetX MNXR95922.
- ATP + L-Ribulose => ADP + H+ + L-Ribulose 5-phosphate in the cytosol. L-ribulokinase (L-ribulose) (EC 2.7.1.16), encoded by k141_108_89 or k141_31_36. Rhea 22072, 22073; KEGG R02439; MetaNetX MNXR103433.